Organism: Rattus norvegicus
Category: Metabolic

## Description
A triglyceride (TG, triacylglycerol, TAG, or triacylglyceride) is an ester derived from glycerol and three fatty acids. Triglycerides are the main constituents of body fat in humans and other animals, as well as vegetable fat. They are also present in the blood to enable the bidirectional transference of adipose fat and blood glucose from the liver, and are a major component of human skin oils (Wikipedia). De novo biosynthesis of triglycerides is also known as the phosphatidic acid pathway, and it is mainly associated with the liver and adipose tissue. All membrane-localized enzymes are coloured dark green in the image. First, dihydroxyacetone phosphate (or glycerone phosphate) from glycolysis is used by the cytosolic enzyme glycerol-3-phosphate dehydrogenase [NAD(+)] to synthesize sn-glycerol 3-phosphate. Second, the mitochondrial outer membrane enzyme glycerol-3-phosphate acyltransferase esterifies an acyl-group to the sn-1 position of sn-glycerol 3-phosphate to form 1-acyl-sn-glycerol 3-phosphate (lysophosphatidic acid or LPA). The next three steps are localized to the endoplasmic reticulum membrane. The enzyme 1-acyl-sn-glycerol-3-phosphate acyltransferase converts LPA into phosphatidic acid (1,2-diacyl-sn-glycerol 3-phosphate) by esterifying an acyl-group to the sn-2 position of the glycerol backbone. Next, magnesium-dependent phosphatidate phosphatase catalyzes the conversion of phosphatidic acid into diacylglycerol. Last, the enzyme diacylglycerol O-acyltransferase synthesizes triacylglycerol from diacylglycerol and a fatty acyl-CoA.

## Proteins
Glycerol-3-phosphate dehydrogenase [NAD(+)] (Gpd1l, D3ZAP9); Glycerol-3-phosphate acyltransferase 2, mitochondrial (Gpat2, D3ZI76); 1-acylglycerol-3-phosphate O-acyltransferase 1; Lipin 2; Diacylglycerol O-acyltransferase 1 (Dgat1, Q9ERM3)

## Metabolites
Anteisopentadecanoyl-CoA; Coenzyme A; DG(21:0/a-15:0/0:0); Dihydroxyacetone phosphate; Glycerol 3-phosphate; Heneicosanoyl-CoA; Hydrogen Ion; LPA(21:0/0:0); NAD; NADH; PA(21:0/a-15:0); Phosphate; TG(21:0/a-15:0/a-15:0); Water

## Reactions and transport
1. NADH + Dihydroxyacetone phosphate + Hydrogen Ion => NAD + Glycerol 3-phosphate; catalyst: Glycerol-3-phosphate dehydrogenase [NAD(+)], cytoplasmic (Gpd1l)
2. Heneicosanoyl-CoA + Glycerol 3-phosphate => Coenzyme A + LPA(21:0/0:0); catalyst: Glycerol-3-phosphate acyltransferase 2, mitochondrial (Gpat2)
3. Transport: LPA(21:0/0:0) [Mitochondrial Outer Membrane] => LPA(21:0/0:0) [Endoplasmic Reticulum Membrane]
4. Anteisopentadecanoyl-CoA + LPA(21:0/0:0) => Coenzyme A + PA(21:0/a-15:0); catalyst: 1-acylglycerol-3-phosphate O-acyltransferase 1
5. Water + PA(21:0/a-15:0) => DG(21:0/a-15:0/0:0) + Phosphate; catalyst: Lipin 2
6. DG(21:0/a-15:0/0:0) + Anteisopentadecanoyl-CoA => Coenzyme A + TG(21:0/a-15:0/a-15:0); catalyst: Diacylglycerol O-acyltransferase (Dgat1)

## Linked pathways
Glycolysis via Dihydroxyacetone phosphate

Pathway: De Novo Triacylglycerol Biosynthesis TG(21:0/a-15:0/a-15:0) (SMP0105917, PW106958)